Phosphatidylethanolamine Biosynthesis PE(20:5(6E,8Z,11Z,14Z,17Z)-OH(5)/18:0) (SMP0127521, PW129140)

Organism: Homo sapiens
Category: Metabolite Pathway / Metabolic

Reactions among these elements
1. Ethanolamine + Adenosine triphosphate => O-Phosphoethanolamine + Adenosine diphosphate + Hydrogen Ion; catalysed by Choline/ethanolamine kinase (CHKA)
2. Cytidine triphosphate + O-Phosphoethanolamine => Pyrophosphate + CDP-ethanolamine; catalysed by Ethanolamine-phosphate cytidylyltransferase (PCYT2)

Proteins
Choline/ethanolamine kinase (CHKB, Q9Y259); Ethanolamine-phosphate cytidylyltransferase (PCYT2, Q99447); PhosphatidylSerine SYnthase; Choline/EthanolaminePhosphoTransferase

Genes in the diagram
CHKA, PTDSS1, PISD, CEPT1

Metabolites
Adenosine diphosphate; Adenosine triphosphate; Carbon dioxide; CDP-ethanolamine; Choline; Cytidine monophosphate; Cytidine triphosphate; Ethanolamine; Hydrogen Ion; L-Serine; O-Phosphoethanolamine; Phosphatidylcholine; Pyrophosphate

Description
Phosphatidylethanolamines (PE) are a class of phospholipids that incorporate a phosphoric acid headgroup into a diacylglycerol backbone. They are the second most abundant phospholipid in eukaryotic cell membranes, and contrary to phosphatidylcholine, it is concentrated with phosphatidylserine in the cell membrane's inner leaflet. In Homo sapiens, there exist two phosphatidylethanolamine biosynthesis pathways. In the visualization, all enzymes that are dark green in colour are membrane-localized. The first pathway synthesizes phosphatidylethanolamine from ethanolamine via the Kennedy pathway. First, the cytosol-localized enzyme choline/ethanolamine kinase catalyzes the conversion of choline into phosphocholine. Second, choline-phosphate cytidylyltransferase, localized to the endoplasmic reticulum membrane, catalyzes the conversion of phosphocholine to CDP-choline. Last, choline/ethanolaminephosphotransferase catalyzes phosphatidylcholine biosynthesis from CDP-choline. It requires either magnesium or manganese ions as cofactors. Phosphatidylethanolamine is also synthesized from phosphatidylserine at the mitochondrial inner membrane by phosphatidylserine decarboxylase. Phosphatidylserine, itself, is synthesized using a base-exchange reaction with phosphatidylcholine. This reaction is catalyzed by phosphatidylserine synthase which is located in the endoplasmic reticulum membrane.

References
PMID 22791820, PMID 10893425, PMID 19915674, PMID 1618328, PMID 16554811, PMID 15489334, PMID 9083101, PMID 14702039